Transport in an organism or community that the file does not name (part 1 of 2)
Subsystem of SRR9219941.asm1 (Gibbons-Lab/2021_microbiome_course_data), a genome-scale metabolic model of an organism or community that the file does not name. It holds 221 reactions and 251 genes.
The model file names no subsystems; reactions are grouped by the subsystem or pathway that their identifiers have in BiGG, VMH, KEGG or MetaCyc, so a group may be only a fragment of its pathway.

1. 2  hydroxymethyl phenol transport inout via proton symport (2HXMPt6)
   2 Hydroxymethyl phenol [extracellular space] + H+ [extracellular space] <=> 2 Hydroxymethyl phenol [cytosol] + H+ [cytosol]

2. 4-hydroxy-L-threonine transport (4HTHRtex)
   4-Hydroxy-L-threonine [extracellular space] <=> 4-Hydroxy-L-threonine [periplasm]
   Genes: k141_122_116 or k141_199_7 or k141_232_17 or k141_58_112

3. N-Acetyl-D-glucosamine transport via PEP:Pyr PTS (ACGApts)
   N-Acetyl-D-glucosamine [extracellular space] + Phosphoenolpyruvate [cytosol] => N-Acetyl-D-glucosamine 6-phosphate [cytosol] + Pyruvate [cytosol]
   Genes: k141_29_7 or k141_65_17 or (k141_45_88 and k141_65_17) or (k141_45_88 and k141_62_40 and k141_65_17)

4. Galactose transport via PTS (GALpts)
   D-Galactose [extracellular space] + Phosphoenolpyruvate [cytosol] <=> D-Galactose 6-phosphate [cytosol] + Pyruvate [cytosol]
   Genes: k141_202_60 and k141_202_61 and k141_65_17

5. Lactose transport via PEP:Pyr PTS (LACpts)
   Lactose [extracellular space] + Phosphoenolpyruvate [cytosol] <=> Lactose-6-phosphate [cytosol] + Pyruvate [cytosol]
   Genes: k141_202_60 and k141_202_61

6. Adenosine transport in via proton symport (ADNt2)
   Adenosine [extracellular space] + H+ [extracellular space] => Adenosine [cytosol] + H+ [cytosol]
   Genes: k141_122_66

7. Dipeptide transport via ABC system ala-gln (ALAGLNtr)
   Ala-Gln [extracellular space] + ATP [cytosol] + H2O [cytosol] => ADP [cytosol] + Ala-Gln [cytosol] + H+ [cytosol] + Phosphate [cytosol]
   Genes: k141_129_32

8. Dipeptide transport via ABC system ala-gly (ALAGLYtr)
   L-alanylglycine [extracellular space] + ATP [cytosol] + H2O [cytosol] => ADP [cytosol] + L-alanylglycine [cytosol] + H+ [cytosol] + Phosphate [cytosol]
   Genes: k141_129_32

9. Dipeptide transport via ABC system ala-his (ALAHIStr)
   Ala-His [extracellular space] + ATP [cytosol] + H2O [cytosol] => ADP [cytosol] + Ala-His [cytosol] + H+ [cytosol] + Phosphate [cytosol]
   Genes: k141_129_32

10. Dipeptide transport via ABC system ala-leu (ALALEUt)
   Ala-Leu [extracellular space] + ATP [cytosol] + H2O [cytosol] => ADP [cytosol] + Ala-Leu [cytosol] + H+ [cytosol] + Phosphate [cytosol]
   Genes: k141_129_32

11. Dipeptide transport via ABC system ala-thr (ALATHRtr)
   Ala-L-Thr-L [extracellular space] + ATP [cytosol] + H2O [cytosol] => ADP [cytosol] + Ala-L-Thr-L [cytosol] + H+ [cytosol] + Phosphate [cytosol]
   Genes: k141_129_32

12. L-alanine transport via ABC system (ALAabc)
   L-Alanine [extracellular space] + ATP [cytosol] + H2O [cytosol] => ADP [cytosol] + L-Alanine [cytosol] + H+ [cytosol] + Phosphate [cytosol]
   Genes: k141_146_52 or k141_265_117 or k141_265_118 or k141_58_132 or (k141_261_27 and k141_261_28 and k141_261_29 and k141_261_30)

13. Arbutin transport via PEPPyr PTS (ARBTpts)
   Arbutin [extracellular space] + Phosphoenolpyruvate [cytosol] => Arbutin 6-phosphate [cytosol] + Pyruvate [cytosol]
   Genes: k141_65_17 or (k141_29_7 and k141_65_17)

14. L-arabinose transport via proton symport (ARBt2r)
   L-Arabinose [extracellular space] + H+ [extracellular space] => L-Arabinose [cytosol] + H+ [cytosol]
   Genes: k141_121_63 or k141_223_96

15. L-ascorbate transport via PEP:Pyr PTS (ASCBpts)
   L-Ascorbate [extracellular space] + Phosphoenolpyruvate [cytosol] => L-ascorbate-6-phosphate [cytosol] + Pyruvate [cytosol]
   Genes: k141_65_17 and k141_79_80

16. L asparagine reversible transport via proton symport (ASNt2r)
   L-Asparagine [extracellular space] + H+ [extracellular space] => L-Asparagine [cytosol] + H+ [cytosol]
   Genes: k141_122_58 or k141_72_9 or k141_79_134

17. Arsenite transport via diffusion (extracellular to cytoplasm) (ASO3tex_1)
   Arsenite [cytosol] <=> Arsenite [extracellular space]
   Genes: k141_126_16

18. Arsenate transporter (ASO4t)
   Arsenate [cytosol] => Arsenate [extracellular space]
   Genes: k141_126_16

19. L-aspartate transport via ABC system (ASPabc), EC 3.6.3.21
   L-Aspartate [extracellular space] + ATP [cytosol] + H2O [cytosol] => ADP [cytosol] + L-Aspartate [cytosol] + H+ [cytosol] + Phosphate [cytosol]
   Genes: k141_146_52 or k141_265_117 or k141_265_118 or k141_58_132 or (k141_265_117 and k141_265_118) or (k141_45_72 and k141_45_73 and k141_45_74)

20. L aspartate reversible transport via proton symport (ASPt2r)
   L-Aspartate [extracellular space] + H+ [extracellular space] => L-Aspartate [cytosol] + H+ [cytosol]
   Genes: k141_121_59 or k141_122_58 or k141_223_46 or k141_72_9 or k141_79_134

21. Beta Alanine transport in via proton symport (BALAt2r)
   Beta-Alanine [extracellular space] + H+ [extracellular space] => Beta-Alanine [cytosol] + H+ [cytosol]
   Genes: k141_165_92

22. Butanesulfonate transport via ABC system (BUTSabc)
   ATP [cytosol] + Butanesulfonate [extracellular space] + H2O [cytosol] => ADP [cytosol] + Butanesulfonate [cytosol] + H+ [cytosol] + Phosphate [cytosol]
   Genes: k141_58_117 and k141_89_126

23. Calcium efflux  via ABC system (CA2abc1), EC 3.6.3.8
   ATP [cytosol] + Calcium [cytosol] + H2O [cytosol] => ADP [cytosol] + Calcium [extracellular space] + H+ [cytosol] + Phosphate [cytosol]
   Genes: k141_79_29

24. Calcium transport inout via proton antiporter (CAt4)
   Calcium [cytosol] + H+ [extracellular space] => Calcium [extracellular space] + H+ [cytosol]
   Genes: k141_142_2

25. Cytochrome c peroxidase (CCPpp)
   2 Ferrocytochrome c C42H53FeN8O6S2 [cytosol] + Hydrogen peroxide [periplasm] => 2 Ferricytochrome c C42H52FeN8O6S2 [cytosol] + 2 H2O [periplasm]
   Genes: k141_88_45

26. Cadmium transport out via ABC system (CD2abc1), EC 3.6.3.3, 3.6.3.46
   ATP [cytosol] + Cadmium [cytosol] + H2O [cytosol] => ADP [cytosol] + Cadmium [extracellular space] + H+ [cytosol] + Phosphate [cytosol]
   Genes: k141_261_15 or k141_89_14

27. Cellobiose transport via ATP transporter (CELLBabc)
   ATP [cytosol] + Cellobiose [extracellular space] + H2O [cytosol] => ADP [cytosol] + Cellobiose [cytosol] + H+ [cytosol] + Phosphate [cytosol]
   Genes: k141_142_29 and k141_224_54

28. L-carnitine transport via ABC system (CRNabc)
   ATP [cytosol] + L-Carnitine [extracellular space] + H2O [cytosol] => ADP [cytosol] + L-Carnitine [cytosol] + H+ [cytosol] + Phosphate [cytosol]
   Genes: k141_122_32 or (k141_122_31 and k141_122_32)

29. Cytosine transport in via proton symport (CSNt2)
   Cytosine [extracellular space] + H+ [extracellular space] => Cytosine [cytosol] + H+ [cytosol]
   Genes: k141_89_152

30. Crotonobetaine transport in via ABC system (CTBTabc)
   ATP [cytosol] + Crotonobetaine [extracellular space] + H2O [cytosol] => ADP [cytosol] + Crotonobetaine [cytosol] + H+ [cytosol] + Phosphate [cytosol]
   Genes: k141_122_32 or (k141_122_31 and k141_122_32)

31. L-cysteine transport via ABC system (CYSabc), EC 3.6.3.21
   ATP [cytosol] + L-Cysteine [extracellular space] + H2O [cytosol] => ADP [cytosol] + L-Cysteine [cytosol] + H+ [cytosol] + Phosphate [cytosol]
   Genes: k141_146_52 or k141_265_117 or k141_265_118 or k141_58_132 or (k141_146_52 and k141_265_118)

32. Cytidine transport in via proton symport (CYTDt2)
   Cytidine [extracellular space] + H+ [extracellular space] => Cytidine [cytosol] + H+ [cytosol]
   Genes: k141_122_63 or k141_122_66 or k141_185_1

33. Major Facilitator(MFS) TCDB:2.A.1.14.6 (Clt)
   Chloride [extracellular space] <=> Chloride [cytosol]
   Genes: k141_91_38

34. D-alanine transport via proton symport (DALAt2r)
   D-Alanine [extracellular space] + H+ [extracellular space] => D-Alanine [cytosol] + H+ [cytosol]
   Genes: k141_172_73 or k141_77_32 or k141_79_58

35. Dodecanoate transport via proton symport (DDCAt2pp)
   Dodecanoate (n-C12:0) [periplasm] + H+ [periplasm] => Dodecanoate (n-C12:0) [cytosol] + H+ [cytosol]
   Genes: k141_185_30

36. Dihydroxyacetone transport via facilitated diffusion (DHAt)
   Dihydroxyacetone [extracellular space] <=> Dihydroxyacetone [cytosol]
   Genes: k141_2_76

37. Dipeptide transport via ABC system  ala asp (DIPEPabc1)
   Ala L asp L [extracellular space] + ATP [cytosol] + H2O [cytosol] => ADP [cytosol] + Ala L asp L [cytosol] + H+ [cytosol] + Phosphate [cytosol]
   Genes: k141_129_32 or (k141_142_30 and k141_142_31 and k141_142_32 and k141_224_17)

38. Dipeptide transport via ABC system  gly glu (DIPEPabc10)
   ATP [cytosol] + Gly glu L [extracellular space] + H2O [cytosol] => ADP [cytosol] + Gly glu L [cytosol] + H+ [cytosol] + Phosphate [cytosol]
   Genes: k141_129_32 or (k141_142_30 and k141_142_31 and k141_142_32 and k141_224_17)

39. Dipeptide transport via ABC system  met ala (DIPEPabc12)
   ATP [cytosol] + H2O [cytosol] + Met L ala L C8H16N2O3S [extracellular space] => ADP [cytosol] + H+ [cytosol] + Met L ala L C8H16N2O3S [cytosol] + Phosphate [cytosol]
   Genes: k141_129_32 or (k141_142_30 and k141_142_31 and k141_142_32 and k141_224_17)

40. Dipeptide transport via ABC system  gly asp (DIPEPabc13)
   ATP [cytosol] + Gly asp L [extracellular space] + H2O [cytosol] => ADP [cytosol] + Gly asp L [cytosol] + H+ [cytosol] + Phosphate [cytosol]
   Genes: k141_129_32 or (k141_142_30 and k141_142_31 and k141_142_32 and k141_224_17)

41. Dipeptide transport via ABC system  gly pro L (DIPEPabc14)
   ATP [cytosol] + Gly pro L C7H12N2O3 [extracellular space] + H2O [cytosol] => ADP [cytosol] + Gly pro L C7H12N2O3 [cytosol] + H+ [cytosol] + Phosphate [cytosol]
   Genes: k141_129_32 or (k141_142_30 and k141_142_31 and k141_142_32 and k141_224_17)

42. Dipeptide transport via ABC system  cgly (DIPEPabc15)
   ATP [cytosol] + Cys Gly [extracellular space] + H2O [cytosol] => ADP [cytosol] + Cys Gly [cytosol] + H+ [cytosol] + Phosphate [cytosol]
   Genes: k141_129_32 or (k141_142_30 and k141_142_31 and k141_142_32 and k141_224_17)

43. Dipeptide transport via ABC system  ala glu (DIPEPabc3)
   Ala L glu L [extracellular space] + ATP [cytosol] + H2O [cytosol] => ADP [cytosol] + Ala L glu L [cytosol] + H+ [cytosol] + Phosphate [cytosol]
   Genes: k141_129_32 or (k141_142_30 and k141_142_31 and k141_142_32 and k141_224_17)

44. Dipeptide transport via ABC system  gly asn (DIPEPabc8)
   ATP [cytosol] + Gly asn L [extracellular space] + H2O [cytosol] => ADP [cytosol] + Gly asn L [cytosol] + H+ [cytosol] + Phosphate [cytosol]
   Genes: k141_129_32 or (k141_142_30 and k141_142_31 and k141_142_32 and k141_224_17)

45. 5-Deoxy-D-ribose transport by diffusion (DRIBtex_1)
   5'-deoxyribose [cytosol] => 5'-deoxyribose [extracellular space]

46. S-methyl-5-thio-D-ribose 1-phosphate transport via diffusion (DRU1Ptex)
   5-Methylthio-5-deoxy-D-ribulose 1-phosphate [cytosol] => 5-Methylthio-5-deoxy-D-ribulose 1-phosphate [extracellular space]

47. D-serine transport via proton symport (DSERt2)
   H+ [extracellular space] + D-Serine [extracellular space] => H+ [cytosol] + D-Serine [cytosol]
   Genes: k141_172_73 or k141_77_32 or k141_79_58

48. 1-deoxy-d-xyluose transport (DXYLUDtex)
   1-deoxy-D-xylulose [extracellular space] <=> 1-deoxy-D-xylulose [periplasm]
   Genes: k141_122_116 or k141_199_7 or k141_232_17 or k141_58_112

49. Ethanolamine transport inout via proton symport (ETHAt6)
   Ethanolamine [extracellular space] + H+ [extracellular space] => Ethanolamine [cytosol] + H+ [cytosol]
   Genes: k141_39_45

50. Ethanesulfonate transport via ABC system (ETHSabc)
   ATP [cytosol] + Ethanesulfonate [extracellular space] + H2O [cytosol] => ADP [cytosol] + Ethanesulfonate [cytosol] + H+ [cytosol] + Phosphate [cytosol]
   Genes: k141_58_117 and k141_89_126

51. Iron (II) transport via ABC system (FE2abc)
   ATP [cytosol] + Fe2+ [extracellular space] + H2O [cytosol] => ADP [cytosol] + Fe2+ [cytosol] + H+ [cytosol] + Phosphate [cytosol]
   Genes: k141_184_99 or k141_33_19 or (k141_184_97 and k141_45_9) or (k141_184_97 and k141_45_7 and k141_45_9) or (k141_35_10 and k141_35_11 and k141_35_9 and k141_45_7)

52. Iron transport from ferric-dicitrate via ABC system (FE3DCITabc)
   ATP [cytosol] + Fe(III)dicitrate [extracellular space] + H2O [cytosol] => ADP [cytosol] + 2 Citrate [cytosol] + Iron (Fe3+) [cytosol] + H+ [cytosol] + Phosphate [cytosol]
   Genes: k141_184_97 and k141_45_9

53. Ferric iron uptake, plasma membrane (FE3t)
   Iron (Fe3+) [extracellular space] <=> Iron (Fe3+) [cytosol]
   Genes: (k141_195_4 and k141_228_26) or (k141_228_26 and k141_228_27)

54. Iron (III) transport via ABC system (FE3abc), EC 3.6.3.30
   ATP [cytosol] + Iron (Fe3+) [extracellular space] + H2O [cytosol] => ADP [cytosol] + Iron (Fe3+) [cytosol] + H+ [cytosol] + Phosphate [cytosol]
   Genes: k141_184_97 or k141_199_4 or k141_202_86 or k141_223_91 or k141_265_63 or k141_45_7 or k141_45_9 or (k141_199_4 and k141_202_86) or (k141_199_4 and k141_45_9)

55. Iron  III  dicitrate transport via ABC system (FEDCabc)
   ATP [cytosol] + 2 Citrate [extracellular space] + Iron (Fe3+) [extracellular space] + H2O [cytosol] => ADP [cytosol] + 2 Citrate [cytosol] + Iron (Fe3+) [cytosol] + H+ [cytosol] + Phosphate [cytosol]
   Genes: k141_146_41 or k141_184_98 or k141_35_8 or (k141_146_41 and k141_184_98) or (k141_35_11 and k141_35_9 and k141_45_9)

56. Formate transport in via proton symport (FORt2)
   Formate [extracellular space] + H+ [extracellular space] => Formate [cytosol] + H+ [cytosol]
   Genes: k141_39_88 or k141_58_87

57. D-fructose transport via PEP:Pyr PTS (FRUpts)
   D-Fructose [extracellular space] + Phosphoenolpyruvate [cytosol] => D-Fructose 1-phosphate [cytosol] + Pyruvate [cytosol]
   Genes: k141_122_69 or (k141_105_62 and k141_265_23) or (k141_105_64 and k141_92_84) or (k141_122_69 and k141_65_17) or (k141_206_29 and k141_65_17) or (k141_265_21 and k141_65_17) or (k141_265_22 and k141_65_17) or (k141_265_23 and k141_65_17) or (k141_2_98 and k141_2_99) or (k141_105_61 and k141_92_82 and k141_92_83) or (k141_105_62 and k141_265_21 and k141_265_23) or (k141_92_82 and k141_92_83 and k141_92_84) or (k141_265_21 and k141_265_22 and k141_265_23 and k141_65_17)

58. D-fructose transport in via proton symport (periplasm) (FRUt3)
   D-Fructose [periplasm] + H+ [periplasm] => D-Fructose [cytosol] + H+ [cytosol]
   Genes: k141_223_96

59. Fumarate reversible transport via symport (FUMt2r)
   Fumarate [extracellular space] + H+ [extracellular space] => Fumarate [cytosol] + H+ [cytosol]
   Genes: k141_206_62 or k141_88_35

60. D-galactonate transport via proton symport, reversible (GALCTNt2r)
   D-Galactonate [extracellular space] + H+ [extracellular space] => D-Galactonate [cytosol] + H+ [cytosol]
   Genes: k141_172_22

61. Galactarate transport in via proton symport (GALCTRt2)
   D Galactarate [extracellular space] + H+ [extracellular space] => D Galactarate [cytosol] + H+ [cytosol]
   Genes: k141_254_63

62. Galactitol transport via PEP:Pyr PTS (GALTpts)
   Galactitol [extracellular space] + Phosphoenolpyruvate [cytosol] => Galactitol 1-phosphate [cytosol] + Pyruvate [cytosol]
   Genes: k141_253_46 or k141_65_17 or (k141_253_45 and k141_253_46) or (k141_253_45 and k141_65_17)

63. D-galacturonate transport via proton symport, reversible (GALURt2r)
   D-Galacturonate [extracellular space] + H+ [extracellular space] => D-Galacturonate [cytosol] + H+ [cytosol]
   Genes: k141_172_22

64. D-galactose transport via ABC system (GALabc), EC 3.6.3.17
   ATP [cytosol] + D-Galactose [extracellular space] + H2O [cytosol] => ADP [cytosol] + D-Galactose [cytosol] + H+ [cytosol] + Phosphate [cytosol]
   Genes: k141_122_52 or (k141_223_93 and k141_223_94 and k141_223_95)

65. D galactose transport in via proton symport (GALt2)
   D-Galactose [extracellular space] + H+ [extracellular space] => D-Galactose [cytosol] + H+ [cytosol]
   Genes: k141_172_112 or k141_202_22 or k141_223_1 or k141_223_96 or k141_254_13 or k141_254_51

66. D-glucosamine transport via PEP:Pyr PTS (GAMpts)
   D-Glucosamine [extracellular space] + Phosphoenolpyruvate [cytosol] => D-Glucosamine 6-phosphate [cytosol] + Pyruvate [cytosol]
   Genes: k141_29_7 or k141_65_17 or (k141_45_88 and k141_65_17)

67. Gamma butyrobetaine transport in via ABC system (GBBTNabc)
   ATP [cytosol] + Gamma-butyrobetaine [extracellular space] + H2O [cytosol] => ADP [cytosol] + Gamma-butyrobetaine [cytosol] + H+ [cytosol] + Phosphate [cytosol]
   Genes: k141_122_31 and k141_122_32

68. D-gluconate transport via proton symport, reversible (GLCNt2r)
   D-Gluconate [extracellular space] + H+ [extracellular space] => D-Gluconate [cytosol] + H+ [cytosol]
   Genes: k141_165_20 or k141_33_13

69. D-glucuronate transport via proton symport, reversible (GLCURt2r)
   D-Glucuronate [extracellular space] + H+ [extracellular space] => D-Glucuronate [cytosol] + H+ [cytosol]
   Genes: k141_172_22 or k141_254_78

70. D-glucose transport via ABC system (GLCabc), EC 3.6.3.17
   ATP [cytosol] + D-Glucose [extracellular space] + H2O [cytosol] => ADP [cytosol] + D-Glucose [cytosol] + H+ [cytosol] + Phosphate [cytosol]
   Genes: k141_224_35 or (k141_224_29 and k141_224_35) or (k141_223_93 and k141_223_94 and k141_223_95) or (k141_223_95 and k141_261_32 and k141_261_34)

71. D-glucose transport via PEP:Pyr PTS (GLCpts)
   D-Glucose [extracellular space] + Phosphoenolpyruvate [cytosol] => D-Glucose 6-phosphate [cytosol] + Pyruvate [cytosol]
   Genes: k141_165_46 or k141_29_7 or (k141_129_46 and k141_65_18) or (k141_265_21 and k141_65_17) or (k141_265_22 and k141_65_17) or (k141_265_23 and k141_65_17) or (k141_45_88 and k141_65_17) or (k141_62_40 and k141_65_17) or (k141_129_46 and k141_62_40 and k141_65_17)

72. L-glutamine transport via ABC system (GLNabc), EC 3.6.3.21
   ATP [cytosol] + L-Glutamine [extracellular space] + H2O [cytosol] => ADP [cytosol] + L-Glutamine [cytosol] + H+ [cytosol] + Phosphate [cytosol]
   Genes: k141_146_52 or k141_265_117 or k141_265_118 or k141_58_132 or k141_58_63 or (k141_146_50 and k141_58_63) or (k141_146_51 and k141_146_52) or (k141_185_68 and k141_45_72) or (k141_146_52 and k141_265_118 and k141_265_120) or (k141_146_50 and k141_146_51 and k141_221_57 and k141_265_118)

73. Glucan transport via ATP transporter (GLUCAN2abc)
   ATP [cytosol] + Beta-1,3/1,4-glucan (Barley, n=6, Glc beta1->3,4 Glc) [extracellular space] + H2O [cytosol] => ADP [cytosol] + Beta-1,3/1,4-glucan (Barley, n=6, Glc beta1->3,4 Glc) [cytosol] + H+ [cytosol] + Phosphate [cytosol]
   Genes: k141_122_81

74. Glucan transport via ATP transporter (GLUCANabc)
   ATP [cytosol] + Beta-1,3/1,4-glucan (Barley, n=4, Glc beta1->3,4 Glc) [extracellular space] + H2O [cytosol] => ADP [cytosol] + Beta-1,3/1,4-glucan (Barley, n=4, Glc beta1->3,4 Glc) [cytosol] + H+ [cytosol] + Phosphate [cytosol]
   Genes: k141_122_81

75. L-glutamate transport via ABC system (GLUabc), EC 3.6.3.21
   ATP [cytosol] + L-Glutamate [extracellular space] + H2O [cytosol] => ADP [cytosol] + L-Glutamate [cytosol] + H+ [cytosol] + Phosphate [cytosol]
   Genes: k141_146_52 or k141_265_117 or k141_265_118 or k141_58_132 or (k141_146_51 and k141_146_52) or (k141_265_117 and k141_265_118) or (k141_45_72 and k141_45_73 and k141_45_74)

76. L glutamate transport via proton symport  reversible (GLUt2r)
   L-Glutamate [extracellular space] + H+ [extracellular space] => L-Glutamate [cytosol] + H+ [cytosol]
   Genes: k141_121_59 or k141_122_58 or k141_202_22 or k141_223_46

77. Na+/glutamate symport (GLUt4)
   L-Glutamate [extracellular space] + Sodium [extracellular space] => L-Glutamate [cytosol] + Sodium [cytosol]
   Genes: k141_121_59 or k141_202_68 or k141_223_46

78. Glycerol 3 phosphate transport in via proton symport (GLY3Pt2)
   Glycerol 3-phosphate [extracellular space] + H+ [extracellular space] => Glycerol 3-phosphate [cytosol] + H+ [cytosol]
   Genes: k141_185_139

79. Glycine betaine transport via ABC system (GLYBabc)
   ATP [cytosol] + Glycine betaine [extracellular space] + H2O [cytosol] => ADP [cytosol] + Glycine betaine [cytosol] + H+ [cytosol] + Phosphate [cytosol]
   Genes: k141_122_32 or (k141_122_31 and k141_122_32) or (k141_122_32 and k141_122_34) or (k141_165_77 and k141_165_78) or (k141_122_32 and k141_122_33 and k141_165_78)

80. Glycine betaine transport via proton symport, reversible (GLYBt2r)
   Glycine betaine [extracellular space] + H+ [extracellular space] => Glycine betaine [cytosol] + H+ [cytosol]
   Genes: k141_218_2

81. Sn-Glycerol 3-phosphate transport via ABC system (GLYC3Pabc), EC 3.6.3.20
   ATP [cytosol] + Glycerol 3-phosphate [extracellular space] + H2O [cytosol] => ADP [cytosol] + Glycerol 3-phosphate [cytosol] + H+ [cytosol] + Phosphate [cytosol]
   Genes: (k141_261_31 and k141_261_32) or (k141_261_33 and k141_261_34)

82. Glycerol-3-phosphate : phosphate antiporter (GLYC3Pt6)
   Glycerol 3-phosphate [extracellular space] + Phosphate [cytosol] => Glycerol 3-phosphate [cytosol] + Phosphate [extracellular space]
   Genes: k141_121_72 or k141_185_139 or k141_30_25

83. Gly-Cys ABC transporters (GLYCYSabc)
   ATP [cytosol] + Gly-Cys [extracellular space] + H2O [cytosol] => ADP [cytosol] + Gly-Cys [cytosol] + Phosphate [cytosol]
   Genes: k141_129_32

84. Dipeptide transport via ABC system gly-gln (GLYGLNtr)
   ATP [cytosol] + Gly-Gln [extracellular space] + H2O [cytosol] => ADP [cytosol] + Gly-Gln [cytosol] + H+ [cytosol] + Phosphate [cytosol]
   Genes: k141_129_32

85. Tripeptide transport (GLYGLYGLNtr)
   ATP [cytosol] + Glycine-glycine-glutamine tripeptide [extracellular space] + H2O [cytosol] => ADP [cytosol] + Glycine-glycine-glutamine tripeptide [cytosol] + H+ [cytosol] + Phosphate [cytosol]
   Genes: k141_129_32

86. Gly-Leu ABC transporters (GLYLEUtr)
   ATP [cytosol] + Gly-Leu [extracellular space] + H2O [cytosol] => ADP [cytosol] + Gly-Leu [cytosol] + Phosphate [cytosol]
   Genes: k141_129_32

87. Dipeptide transport via ABC system gly-met (GLYMETtr)
   ATP [cytosol] + Gly-Met [extracellular space] + H2O [cytosol] => ADP [cytosol] + Gly-Met [cytosol] + H+ [cytosol] + Phosphate [cytosol]
   Genes: k141_129_32

88. Gly-Phe ABC transporters (GLYPHEtr)
   ATP [cytosol] + Gly-Phe [extracellular space] + H2O [cytosol] => ADP [cytosol] + Gly-Phe [cytosol] + Phosphate [cytosol]
   Genes: k141_129_32

89. Gly-Try ABC transporters (GLYTYRabc)
   ATP [cytosol] + Gly-Tyr [extracellular space] + H2O [cytosol] => ADP [cytosol] + Gly-Tyr [cytosol] + Phosphate [cytosol]
   Genes: k141_129_32

90. Glycine transport via ABC system (GLYabcpp)
   ATP [cytosol] + Glycine [periplasm] + H2O [cytosol] => ADP [cytosol] + Glycine [cytosol] + H+ [cytosol] + Phosphate [cytosol]
   Genes: (k141_261_28 and k141_261_29 and k141_261_30) or (k141_221_54 and k141_221_55 and k141_221_56 and k141_221_57)

91. Glutathione transport (GTHRDt2_1)
   ATP [cytosol] + Reduced glutathione [extracellular space] + H2O [cytosol] => ADP [cytosol] + Reduced glutathione [cytosol] + H+ [cytosol] + Phosphate [cytosol]
   Genes: (k141_142_31 and k141_146_32) or (k141_146_52 and k141_265_118) or (k141_265_117 and k141_265_118) or (k141_122_81 and k141_146_29 and k141_146_32 and k141_224_53) or (k141_122_81 and k141_146_32 and k141_224_53 and k141_224_55) or (k141_122_81 and k141_146_32 and k141_224_53 and k141_261_5) or (k141_146_29 and k141_146_32 and k141_224_53 and k141_224_54) or (k141_146_32 and k141_224_53 and k141_224_54 and k141_224_55) or (k141_146_32 and k141_224_53 and k141_224_54 and k141_261_5)

92. H2s transport (diffusion) (H2St1)
   Hydrogen sulfide [cytosol] <=> Hydrogen sulfide [extracellular space]
   Genes: none (spontaneous)

93. Bicarbonate transport via ABC (HCO3abc)
   ATP [cytosol] + H2O [cytosol] + Bicarbonate [extracellular space] => ADP [cytosol] + H+ [cytosol] + Bicarbonate [cytosol] + Phosphate [cytosol]
   Genes: k141_58_132

94. Hexadecanoate transport via proton symport (HDCAt2pp)
   H+ [periplasm] + Hexadecanoate (n-C16:0) [periplasm] => H+ [cytosol] + Hexadecanoate (n-C16:0) [cytosol]
   Genes: k141_185_33

95. Heme transport via ABC system (HEMEti), EC 3.6.3.41
   ATP [cytosol] + H2O [cytosol] + Protoheme [extracellular space] => ADP [cytosol] + H+ [cytosol] + Protoheme [cytosol] + Phosphate [cytosol]
   Genes: k141_122_101 or k141_35_11 or (k141_35_10 and k141_35_11)

96. Hexanesulfonate transport via ABC system (HEXSabc)
   ATP [cytosol] + H2O [cytosol] + Hexanesulfonate [extracellular space] => ADP [cytosol] + H+ [cytosol] + Hexanesulfonate [cytosol] + Phosphate [cytosol]
   Genes: k141_58_117 and k141_89_126

97. Mercury transport (HGt)
   Mercury charged 2 [extracellular space] <=> Mercury charged 2 [cytosol]

98. L-histidine transport via ABC system (HISabc), EC 3.6.3.21
   ATP [cytosol] + H2O [cytosol] + L-Histidine [extracellular space] => ADP [cytosol] + H+ [cytosol] + L-Histidine [cytosol] + Phosphate [cytosol]
   Genes: k141_146_52 or k141_185_66 or k141_185_68 or k141_185_69 or k141_185_70 or k141_265_117 or k141_265_118 or k141_58_132

99. L histidine reversible transport via proton symport (HISt2r)
   H+ [extracellular space] + L-Histidine [extracellular space] => H+ [cytosol] + L-Histidine [cytosol]
   Genes: k141_122_58

100. Hydroxymethl pyrimidine phosphate ABC transport (HMPPtr)
   4-Amino-5-hydroxymethyl-2-methylpyrimidine [extracellular space] + ATP [cytosol] + H2O [cytosol] => 4-Amino-5-hydroxymethyl-2-methylpyrimidine [cytosol] + ADP [cytosol] + H+ [cytosol] + Phosphate [cytosol]
   Genes: k141_146_41

101. Ydroxyphenylacetate transport in via proton symporter (HPACt2r)
   4-Hydroxyphenylacetate [extracellular space] + H+ [extracellular space] => 4-Hydroxyphenylacetate [cytosol] + H+ [cytosol]
   Genes: k141_254_63

102. Hydroquinone transport inout via proton symport (HQNt6)
   H+ [extracellular space] + Hydroquinone [extracellular space] <=> H+ [cytosol] + Hydroquinone [cytosol]

103. L-isoleucine transport via ABC system (ILEabc)
   ATP [cytosol] + H2O [cytosol] + L-Isoleucine [extracellular space] => ADP [cytosol] + H+ [cytosol] + L-Isoleucine [cytosol] + Phosphate [cytosol]
   Genes: k141_146_52 or k141_265_117 or k141_265_118 or k141_58_132 or (k141_261_27 and k141_261_28 and k141_261_29 and k141_261_30)

104. L isoleucine reversible transport via proton symport (ILEt2r)
   H+ [extracellular space] + L-Isoleucine [extracellular space] => H+ [cytosol] + L-Isoleucine [cytosol]
   Genes: k141_122_58 or k141_89_96

105. Inositol transport in via ABC transport (INSTabc)
   ATP [cytosol] + H2O [cytosol] + Myo-Inositol [extracellular space] => ADP [cytosol] + H+ [cytosol] + Myo-Inositol [cytosol] + Phosphate [cytosol]
   Genes: k141_224_29

106. Inositol transport in via proton symport (INSTt2)
   H+ [extracellular space] + Myo-Inositol [extracellular space] => H+ [cytosol] + Myo-Inositol [cytosol]
   Genes: k141_172_112 or k141_254_13 or k141_92_92

107. Inosine transport in via proton symport (INSt2)
   H+ [extracellular space] + Inosine [extracellular space] => H+ [cytosol] + Inosine [cytosol]
   Genes: k141_185_1

108. Isethionate transport via ABC system (ISTNTabc)
   ATP [cytosol] + H2O [cytosol] + Isethionate [extracellular space] => ADP [cytosol] + H+ [cytosol] + Isethionate [cytosol] + Phosphate [cytosol]
   Genes: k141_58_117 and k141_89_126

109. Lactose transport via ABC system (import) (LCTSabc)
   ATP [cytosol] + H2O [cytosol] + Lactose [extracellular space] => ADP [cytosol] + H+ [cytosol] + Lactose [cytosol] + Phosphate [cytosol]
   Genes: k141_224_35 or k141_224_54 or (k141_261_32 and k141_261_33)

110. L-leucine transport via ABC system (LEUabc)
   ATP [cytosol] + H2O [cytosol] + L-Leucine [extracellular space] => ADP [cytosol] + H+ [cytosol] + L-Leucine [cytosol] + Phosphate [cytosol]
   Genes: k141_146_52 or k141_265_117 or k141_265_118 or k141_58_132 or (k141_261_27 and k141_261_28 and k141_261_29 and k141_261_30)

111. L-leucine transport in via sodium symport (LEUt4rpp)
   L-Leucine [periplasm] + Sodium [periplasm] <=> L-Leucine [cytosol] + Sodium [cytosol]
   Genes: k141_89_96

112. L leucine reversible transport via proton symport (LEUt2r)
   H+ [extracellular space] + L-Leucine [extracellular space] => H+ [cytosol] + L-Leucine [cytosol]
   Genes: k141_122_58 or k141_33_57 or k141_89_96